Tyrosine, Tryptophan, and Phenylalanine Metabolism in an organism or community that the file does not name
Subsystem of SRR9275414.asm1 (Gibbons-Lab/2021_microbiome_course_data), a genome-scale metabolic model of an organism or community that the file does not name. It holds 21 reactions and 26 genes.
The model file names no subsystems; reactions are grouped by the subsystem or pathway that their identifiers have in BiGG, VMH, KEGG or MetaCyc, so a group may be only a fragment of its pathway.

- D-Erythrose 4-phosphate + H2O + Phosphoenolpyruvate → 2-Dehydro-3-deoxy-D-arabino-heptonate 7-phosphate + Phosphate in the cytosol. 3-deoxy-D-arabino-heptulosonate 7-phosphate synthetase (EC 2.5.1.54), encoded by k79_224_18.
- 2-Dehydro-3-deoxy-D-arabino-heptonate 7-phosphate → 3-Dehydroquinate + Phosphate in the cytosol. 3-dehydroquinate synthase (EC 4.2.3.4), encoded by k79_1168_76.
- 3-Dehydroquinate → 3-Dehydroshikimate + H2O in the cytosol. 3-dehydroquinate dehydratase, irreversible (EC 4.2.1.10), encoded by k79_1168_76 or k79_355_49 or k79_472_25.
- 3-Dehydroshikimate + H+ + Nicotinamide adenine dinucleotide phosphate - reduced ⇌ Nicotinamide adenine dinucleotide phosphate + Shikimate in the cytosol. Shikimate dehydrogenase (EC 1.1.1.25, 1.1.1.282), encoded by k79_1168_233 or k79_1168_76.
- ATP + Shikimate → ADP + H+ + Shikimate 5-phosphate in the cytosol. Shikimate kinase (EC 2.7.1.71), encoded by k79_1147_44 or k79_1168_76.
- Phosphoenolpyruvate + Shikimate 5-phosphate ⇌ 5-O-(1-Carboxyvinyl)-3-phosphoshikimate + Phosphate in the cytosol. 3-phosphoshikimate 1-carboxyvinyltransferase (EC 2.5.1.19), encoded by k79_1168_46 or k79_1168_76.
- 5-O-(1-Carboxyvinyl)-3-phosphoshikimate → Chorismate + Phosphate in the cytosol. Chorismate synthase (EC 4.2.3.5), encoded by k79_188_5.
- Chorismate + L-Glutamine → Anthranilate + L-Glutamate + H+ + Pyruvate in the cytosol. Anthranilate synthase (EC 4.1.3.27), encoded by k79_73_61 or k79_73_62 or k79_73_63 or (k79_73_61 and k79_73_63) or (k79_73_62 and k79_73_63).
- Anthranilate + 5-Phospho-alpha-D-ribose 1-diphosphate → Diphosphate + N-(5-Phospho-D-ribosyl)anthranilate in the cytosol. Anthranilate phosphoribosyltransferase (EC 2.4.2.18), encoded by k79_73_61 or k79_73_63.
- N-(5-Phospho-D-ribosyl)anthranilate → 1-(2-Carboxyphenylamino)-1-deoxy-D-ribulose 5-phosphate in the cytosol. Phosphoribosylanthranilate isomerase (irreversible) (EC 5.3.1.24), encoded by k79_263_9 or k79_73_59.
- 1-(2-Carboxyphenylamino)-1-deoxy-D-ribulose 5-phosphate + H+ → C'-(3-Indolyl)-glycerol 3-phosphate + CO2 + H2O in the cytosol. Indole-3-glycerol-phosphate synthase (EC 4.1.1.48), encoded by k79_73_59 or k79_73_60 or k79_73_62.
- C'-(3-Indolyl)-glycerol 3-phosphate + L-Serine → Glyceraldehyde 3-phosphate + H2O + L-Tryptophan in the cytosol. Tryptophan synthase (indoleglycerol phosphate) (EC 4.2.1.20), encoded by k79_637_2 or k79_73_58 or (k79_355_18 and k79_73_58) or (k79_637_2 and k79_73_58) or (k79_355_18 and k79_637_2 and k79_73_58).
- H2O + L-Tryptophan ⇌ Indole + Ammonium + Pyruvate in the cytosol. Tryptophanase (L-tryptophan) (EC 4.1.99.1), encoded by k79_859_35.
- Indole + L-Serine → H2O + L-Tryptophan in the cytosol. Tryptophan synthase (indole) (EC 4.2.1.122, 4.2.1.20), encoded by k79_355_18 or k79_637_2 or (k79_637_2 and k79_73_58).
- C'-(3-Indolyl)-glycerol 3-phosphate → Glyceraldehyde 3-phosphate + Indole in the cytosol. Tryptophan synthase (indoleglycerol phosphate) (EC 4.1.2.8, 4.2.1.20), encoded by k79_637_2 or k79_73_58 or (k79_637_2 and k79_73_58).
- 2-Oxoglutarate + L-Phenylalanine ⇌ L-Glutamate + Phenylpyruvate in the cytosol. Phenylalanine transaminase (EC 2.6.1.1, 2.6.1.5, 2.6.1.57, 2.6.1.9), encoded by k79_1092_13 or k79_1147_75 or k79_1168_198 or k79_211_94 or k79_326_37 or k79_355_63 or (k79_1147_75 and k79_326_37).
- 2-Oxoglutarate + L-Tyrosine ⇌ 3-(4-Hydroxyphenyl)pyruvate + L-Glutamate in the cytosol. Tyrosine transaminase (EC 2.6.1.1, 2.6.1.5, 2.6.1.57, 2.6.1.9), encoded by k79_1092_13 or k79_1147_75 or k79_1168_198 or k79_211_94 or k79_326_37 or k79_355_63 or (k79_1147_75 and k79_326_37).
- 3-(4-Hydroxyphenyl)pyruvate + L-Glutamate → 2-Oxoglutarate + L-Tyrosine in the cytosol. Tyrosine transaminase  irreversible (EC 2.6.1.1, 2.6.1.5, 2.6.1.57, 2.6.1.9), encoded by k79_1092_13.
- Chorismate → Prephenate in the cytosol. Chorismate mutase (EC 5.4.99.5), encoded by k79_224_17 or k79_224_18 or k79_224_20.
- Nicotinamide adenine dinucleotide + Prephenate → 3-(4-Hydroxyphenyl)pyruvate + CO2 + Nicotinamide adenine dinucleotide - reduced in the cytosol. Prephenate dehydrogenase (EC 1.3.1.12), encoded by k79_224_17.
- H+ + Prephenate → CO2 + H2O + Phenylpyruvate in the cytosol. Prephenate dehydratase (EC 4.2.1.51, 4.2.1.91), encoded by k79_224_20.